Clostridium_18 (cgj-tang/MAMBO_MCMC_run): Glycolysis / Gluconeogenesis
Organism: Clostridium novyi NT
14 reactions and 13 genes.
The model file names no subsystems; reactions are grouped by the subsystem or pathway that their identifiers have in BiGG, VMH, KEGG or MetaCyc, so a group may be only a fragment of its pathway.

1. ITP oxaloacetate carboxy lyase adding ITP phosphoenolpyruvate forming (rxn00519_c0), EC 4.1.1.32
   Oxaloacetate + ITP <=> CO2 + Phosphoenolpyruvate + IDP  (cytosol_0)
   Genes: fig|386415.7.peg.1350

2. ATP pyruvate 2 O phosphotransferase (rxn00148_c0), EC 2.7.1.40
   ATP + Pyruvate <=> ADP + Phosphoenolpyruvate + H+  (cytosol_0)
   Genes: fig|386415.7.peg.406

3. 2 phospho D glycerate hydro lyase phosphoenolpyruvate forming (rxn00459_c0), EC 4.2.1.11
   2-Phospho-D-glycerate <=> H2O + Phosphoenolpyruvate  (cytosol_0)
   Genes: fig|386415.7.peg.522

4. D-Glyceraldehyde-3-phosphate:NAD+ oxidoreductase(phosphorylating) (rxn00781_c0), EC 1.2.1.12, 1.2.1.59
   NAD + Phosphate + Glyceraldehyde3-phosphate <=> NADH + H+ + 1,3-Bisphospho-D-glycerate  (cytosol_0)
   Genes: fig|386415.7.peg.512

5. ATP:3-phospho-D-glycerate 1-phosphotransferase (rxn01100_c0), EC 2.7.2.3
   ATP + 3-Phosphoglycerate <=> ADP + 1,3-Bisphospho-D-glycerate  (cytosol_0)
   Genes: fig|386415.7.peg.519

6. 3 phospho D glycerate 1 2 phosphomutase (rxn01216_c0), EC 5.4.2.1, 5.4.2.4
   H+ + 1,3-Bisphospho-D-glycerate <=> DPG  (cytosol_0)
   Genes: (fig|386415.7.peg.1639) or (fig|386415.7.peg.879)

7. GTP oxaloacetate carboxy lyase adding GTPphosphoenolpyruvate forming (rxn00305_c0), EC 4.1.1.32
   Oxaloacetate + GTP => CO2 + GDP + Phosphoenolpyruvate  (cytosol_0)
   Genes: fig|386415.7.peg.1350

8. (S)-Lactate:NAD+ oxidoreductase (rxn00499_c0), EC 1.1.1.27
   NAD + L-Lactate <=> NADH + Pyruvate + H+  (cytosol_0)
   Genes: (fig|386415.7.peg.1776) or (fig|386415.7.peg.1776)

9. pyruvate thiamin diphosphate acetaldehydetransferase decarboxylating (rxn00011_c0), EC 1.2.4.1, 2.2.1.6, 4.1.1.1
   Pyruvate + TPP + H+ => CO2 + 2-Hydroxyethyl-ThPP  (cytosol_0)
   Genes: (fig|386415.7.peg.1133) and unknown gene

10. D glyceraldehyde 3 phosphate aldose ketose isomerase (rxn00747_c0), EC 5.3.1.1
   Glyceraldehyde3-phosphate <=> Glycerone-phosphate  (cytosol_0)
   Genes: fig|386415.7.peg.520

11. D-Glucose-1-phosphate:D-glucose-1-phosphate 6-phosphotransferase (rxn00705_c0), EC 2.7.1.41
   2 H+ + 2 Glucose-1-phosphate <=> D-Glucose + alpha-D-glucose-1,6-biphosphate  (cytosol_0)
   Genes: fig|386415.7.peg.585

12. 2-Phospho-D-glycerate 2,3-phosphomutase (rxn01106_c0), EC 5.4.2.1, 5.4.2.11, 5.4.2.12
   2-Phospho-D-glycerate <=> 3-Phosphoglycerate  (cytosol_0)
   Genes: fig|386415.7.peg.521

13. alpha-D-Glucose 6-phosphate ketol-isomerase (rxn01977_c0), EC 5.1.3.15, 5.3.1.9
   D-glucose-6-phosphate <=> beta-D-Glucose 6-phosphate  (cytosol_0)
   Genes: fig|386415.7.peg.1946

14. beta-D-Glucose 6-phosphate ketol-isomerase (rxn02380_c0), EC 5.3.1.9
   beta-D-Glucose 6-phosphate <=> D-fructose-6-phosphate  (cytosol_0)
   Genes: fig|386415.7.peg.1946

Genes: fig|386415.7.peg.1350, fig|386415.7.peg.406, fig|386415.7.peg.512, fig|386415.7.peg.1946, fig|386415.7.peg.1776, fig|386415.7.peg.520, fig|386415.7.peg.585, fig|386415.7.peg.519, fig|386415.7.peg.521, fig|386415.7.peg.1133, fig|386415.7.peg.522, fig|386415.7.peg.1639, fig|386415.7.peg.879